Inorganic Ion Transport and Metabolism in an organism or community that the file does not name
Subsystem of ModelinRefCondition_orot (SystemsBioinformatics/cbmpy), a genome-scale metabolic model of an organism or community that the file does not name. It holds 11 reactions.
The model file names no subsystems; reactions are grouped by the subsystem or pathway that their identifiers have in BiGG, VMH, KEGG or MetaCyc, so a group may be only a fragment of its pathway.

reaction | equation | compartment | EC | gene rule | PMID
FE2abcpp: iron (II) transport via ABC system (periplasm) | ATP [cytosol] + H2O [cytosol] + Fe2+ [periplasm] => ADP [cytosol] + H+ [cytosol] + Phosphate [cytosol] + Fe2+ [cytosol] | several | - | - | -
COBALT2abcpp: Cobalt (Co+2) ABC transporter (periplasm) | ATP [cytosol] + H2O [cytosol] + Co2+ [cytosol] => ADP [cytosol] + H+ [cytosol] + Phosphate [cytosol] + Co2+ [periplasm] | several | - | - | -
SULabcpp: sulfate transport via ABC system (periplasm) | ATP [cytosol] + H2O [cytosol] + Sulfate [periplasm] => ADP [cytosol] + H+ [cytosol] + Phosphate [cytosol] + Sulfate [cytosol] | several | 3.6.3.25 | - | -
NAt3pp: sodium transport out via proton antiport (cytoplasm to periplasm) | H+ [periplasm] + Sodium [cytosol] <=> H+ [cytosol] + Sodium [periplasm] | several | - | - | -
PIuabcpp: phosphate transport via ABC system (uptake, periplasm) | ATP [cytosol] + H2O [cytosol] + Phosphate [periplasm] => ADP [cytosol] + H+ [cytosol] + 2 Phosphate [cytosol] | several | 3.6.3.27 | - | -
NH4tpp: ammonia ireversible transport (periplasm) | H+ [periplasm] + Ammonium [periplasm] => H+ [cytosol] + Ammonium [cytosol] | several | - | - | -
CA2t3pp: calcium (Ca+2) transport out via proton antiport (periplasm) | H+ [periplasm] + Calcium [cytosol] => H+ [cytosol] + Calcium [periplasm] | several | - | - | -
MG2tpp: magnesium (+2) transport in via P-type Atpase | ATP [cytosol] + H2O [cytosol] + magnesium [periplasm] => ADP [cytosol] + H+ [cytosol] + Phosphate [cytosol] + magnesium [cytosol] | several | - | - | -
MOBDabcpp: molybdate transport via ABC system (periplasm) | ATP [cytosol] + H2O [cytosol] + Molybdate [periplasm] => ADP [cytosol] + H+ [cytosol] + Phosphate [cytosol] + Molybdate [cytosol] | several | 3.6.3.29 | - | -
ZN2abcpp: Zinc (Zn+2) ABC transporter (periplasm) | ATP [cytosol] + H2O [cytosol] + Zinc [cytosol] => ADP [cytosol] + H+ [cytosol] + Phosphate [cytosol] + Zinc [periplasm] | several | 3.6.3.5 | - | -
ZNabcpp: zinc (Zn+2) transport via ABC system (periplasm) | ATP [cytosol] + H2O [cytosol] + Zinc [periplasm] => ADP [cytosol] + H+ [cytosol] + Phosphate [cytosol] + Zinc [cytosol] | several | 3.6.3.5 | - | -